AGORA2 Enterococcus sp GMD5E: Valine, leucine, and isoleucine metabolism
Organism: Enterococcus sp GMD5E
8 reactions and 4 genes.

reaction | equation | compartment | EC | gene rule | PMID
ACLS_b: 2-Acetolactate pyruvate-lyase (carboxylating) | (S)-2-Acetolactate + Thiamine diphosphate <-> Hydroxy ethyl Thiamin diphosphate + Pyruvate | cytosol | 2.2.1.6 | GMD5E_RS19665 | -
ACLS_a: pyruvatethiamin diphosphate acetaldehydetransferase | H+ + Pyruvate + Thiamine diphosphate -> CO2 + Hydroxy ethyl Thiamin diphosphate | cytosol | 2.2.1.6 | GMD5E_RS19665 or (GMD5E_RS14805 and GMD5E_RS14800) | -
ILETA: Isoleucine Transaminase | 2-Oxoglutarate + L-isoleucine <-> 3-methyl-2-oxopentanoate + L-glutamate | cytosol | 2.6.1.42 | GMD5E_RS23635 | -
OIVD3: 2-oxoisovalerate dehydrogenase (acylating; 3-methyl-2-oxopentanoate) | 3-methyl-2-oxopentanoate + CoA + NAD+ -> 2-methylbutanoyl-CoA(4-) + CO2 + NADH | cytosol | 1.2.1.25 | - | -
LEUTA: Leucine Transaminase | 2-Oxoglutarate + L-leucine <-> 4-methyl-2-oxopentanoate + L-glutamate | cytosol | 2.6.1.42, 2.6.1.6, 2.6.1.67 | GMD5E_RS23635 | -
OIVD1r: 2-oxoisovalerate dehydrogenase (acylating; 4-methyl-2-oxopentaoate) | 4-methyl-2-oxopentanoate + CoA + NAD+ <-> CO2 + Isovaleryl-CoA + NADH | cytosol | 1.2.1.25 | - | -
VALTA: Valine Transaminase | 2-Oxoglutarate + L-valine <-> 3-methyl-2-oxobutanoate + L-glutamate | cytosol | 2.6.1.42, 2.6.1.6 | GMD5E_RS23635 | -
LPAMS: Lipoamide synthase | S-Acetyldihydrolipoamide + Thiamine diphosphate -> Hydroxy ethyl Thiamin diphosphate + lipoamide | cytosol | 1.2.4.1 | GMD5E_RS14800 and GMD5E_RS14805 | -

Genes: GMD5E_RS19665, GMD5E_RS14805, GMD5E_RS14800, GMD5E_RS23635